Roseibacterium-elongatum (paromita98/RECONSTRUCTION-OF-GENOME-SCALE-METABOLIC-MODEL), a genome-scale metabolic model of Roseicyclus elongatus: subsystems with one or two reactions (part 2 of 4)

1. Formaldehyde:NAD+ oxidoreductase, EC 1.2.1.46
   H2O + NAD + Formaldehyde -> 2 H+ + NADH + Formate  (cytosol)
   Genes: NZ_CP004372_1_2198519_2197092 or NZ_CP004372_1_3537424_3536006 or NZ_CP004372_1_561563_560139 or NZ_CP004372_1_776110_774680
Subsystem: formaldehyde oxidation IV (thiol-independent)

1. Creatine amidinohydrolase, EC 3.5.3.3
   H2O + Creatine -> Urea + Sarcosine  (cytosol)
   Genes: NZ_CP004372_1_1636434_1637633
2. Sarcosine:oxygen oxidoreductase (demethylating), EC 1.5.3.1
   H2O + O2 + Sarcosine -> H2O2 + Glycine + Formaldehyde  (cytosol)
Subsystem: creatinine degradation I

1. L-Galactono-1,4-lactone:ferricytochrome-c oxidoreductase, EC 1.3.2.3
   2 Cytochrome c3+ + L-Galactono-1,4-lactone -> 3 H+ + 2 Cytochrome c2+ + L-Ascorbate  (cytosol)
2. rxn07494, EC 1.3.2.3
   2 Cytochrome c3+ + L-Ascorbate -> 2 H+ + 2 Cytochrome c2+ + Dehydroascorbate  (cytosol)
Subsystem: L-ascorbate biosynthesis VII (plants, D-galacturonate pathway)

1. rxn02280, EC 1.11.1.11
   2 H+ + 2 Ascorbate radical -> L-Ascorbate + Dehydroascorbate  (cytosol)
2. L-Ascorbate:hydrogen-peroxide oxidoreductase, EC 1.11.1.11
   H2O2 + L-Ascorbate -> 2 H2O + Dehydroascorbate  (cytosol)
Subsystem: L-ascorbate degradation III

1. rxn02280, EC 1.11.1.11
   2 H+ + 2 Ascorbate radical -> L-Ascorbate + Dehydroascorbate  (cytosol)
2. L-Ascorbate:hydrogen-peroxide oxidoreductase, EC 1.11.1.11
   H2O2 + L-Ascorbate -> 2 H2O + Dehydroascorbate  (cytosol)
Subsystem: L-ascorbate degradation II (bacterial, aerobic)

1. rxn00449, EC 1.1.3.8
   H+ + L-Ascorbate -> L-xylo-Hexulonolactone  (cytosol)
   Genes: NZ_CP004372_1_2262071_2260755
2. L-gulono-1,4-lactone:oxygen 2-oxidoreductase, EC 1.1.3.8
   O2 + L-Gulonolactone -> H2O2 + L-xylo-Hexulonolactone  (cytosol)
   Genes: NZ_CP004372_1_2262071_2260755
Subsystem: L-ascorbate biosynthesis IV (animals, D-glucuronate pathway)

1. S-Adenosyl-L-methionine:L-methionine S-methyltransferase, EC 2.1.1.12
   L-Methionine + S-Adenosyl-L-methionine <-> S-Adenosyl-homocysteine + S-Methyl-L-methionine  (cytosol)
2. S-Adenosyl-L-methionine:L-methionine S-methyltransferase, EC 2.1.1.12
   S-Adenosyl-L-methionine + Selenomethionine -> S-Adenosyl-homocysteine + Se-Methylselenomethionine  (cytosol)
Subsystem: S-methyl-L-methionine cycle

1. S-Adenosyl-L-methionine:L-methionine S-methyltransferase, EC 2.1.1.12
   L-Methionine + S-Adenosyl-L-methionine <-> S-Adenosyl-homocysteine + S-Methyl-L-methionine  (cytosol)
2. S-Adenosyl-L-methionine:L-methionine S-methyltransferase, EC 2.1.1.12
   S-Adenosyl-L-methionine + Selenomethionine -> S-Adenosyl-homocysteine + Se-Methylselenomethionine  (cytosol)
Subsystem: seleno-amino acid detoxification and volatilization II

1. L-Tryptophan:2-oxoglutarate aminotransferase, EC 2.6.1.1, 2.6.1.57, 2.6.1.27
   2-Oxoglutarate + L-Tryptophan <-> L-Glutamate + Indolepyruvate  (cytosol)
   Genes: NZ_CP004372_1_1245888_1247066
2. 5-Hydroxy-L-tryptophan:2-oxoglutarate aminotransferase, EC 2.6.1.1, 2.6.1.57, 2.6.1.27
   2-Oxoglutarate + 5-Hydroxy-L-tryptophan <-> L-Glutamate + 5-Hydroxyindolepyruvate  (cytosol)
   Genes: NZ_CP004372_1_1245888_1247066
Subsystem: (S)-reticuline biosynthesis I

1. L-Tryptophan:2-oxoglutarate aminotransferase, EC 2.6.1.1, 2.6.1.57, 2.6.1.27
   2-Oxoglutarate + L-Tryptophan <-> L-Glutamate + Indolepyruvate  (cytosol)
   Genes: NZ_CP004372_1_1245888_1247066
2. 5-Hydroxy-L-tryptophan:2-oxoglutarate aminotransferase, EC 2.6.1.1, 2.6.1.57, 2.6.1.27
   2-Oxoglutarate + 5-Hydroxy-L-tryptophan <-> L-Glutamate + 5-Hydroxyindolepyruvate  (cytosol)
   Genes: NZ_CP004372_1_1245888_1247066
Subsystem: L-tyrosine degradation II

1. L-Tryptophan:2-oxoglutarate aminotransferase, EC 2.6.1.1, 2.6.1.57, 2.6.1.27
   2-Oxoglutarate + L-Tryptophan <-> L-Glutamate + Indolepyruvate  (cytosol)
   Genes: NZ_CP004372_1_1245888_1247066
2. 5-Hydroxy-L-tryptophan:2-oxoglutarate aminotransferase, EC 2.6.1.1, 2.6.1.57, 2.6.1.27
   2-Oxoglutarate + 5-Hydroxy-L-tryptophan <-> L-Glutamate + 5-Hydroxyindolepyruvate  (cytosol)
   Genes: NZ_CP004372_1_1245888_1247066
Subsystem: indole-3-acetate biosynthesis II

1. L-Tryptophan:2-oxoglutarate aminotransferase, EC 2.6.1.1, 2.6.1.57, 2.6.1.27
   2-Oxoglutarate + L-Tryptophan <-> L-Glutamate + Indolepyruvate  (cytosol)
   Genes: NZ_CP004372_1_1245888_1247066
2. 5-Hydroxy-L-tryptophan:2-oxoglutarate aminotransferase, EC 2.6.1.1, 2.6.1.57, 2.6.1.27
   2-Oxoglutarate + 5-Hydroxy-L-tryptophan <-> L-Glutamate + 5-Hydroxyindolepyruvate  (cytosol)
   Genes: NZ_CP004372_1_1245888_1247066
Subsystem: 4-hydroxyphenylpyruvate biosynthesis

1. L-Tryptophan:2-oxoglutarate aminotransferase, EC 2.6.1.1, 2.6.1.57, 2.6.1.27
   2-Oxoglutarate + L-Tryptophan <-> L-Glutamate + Indolepyruvate  (cytosol)
   Genes: NZ_CP004372_1_1245888_1247066
2. 5-Hydroxy-L-tryptophan:2-oxoglutarate aminotransferase, EC 2.6.1.1, 2.6.1.57, 2.6.1.27
   2-Oxoglutarate + 5-Hydroxy-L-tryptophan <-> L-Glutamate + 5-Hydroxyindolepyruvate  (cytosol)
   Genes: NZ_CP004372_1_1245888_1247066
Subsystem: L-tyrosine degradation IV (to 4-methylphenol)

1. L-Tryptophan:2-oxoglutarate aminotransferase, EC 2.6.1.1, 2.6.1.57, 2.6.1.27
   2-Oxoglutarate + L-Tryptophan <-> L-Glutamate + Indolepyruvate  (cytosol)
   Genes: NZ_CP004372_1_1245888_1247066
2. 5-Hydroxy-L-tryptophan:2-oxoglutarate aminotransferase, EC 2.6.1.1, 2.6.1.57, 2.6.1.27
   2-Oxoglutarate + 5-Hydroxy-L-tryptophan <-> L-Glutamate + 5-Hydroxyindolepyruvate  (cytosol)
   Genes: NZ_CP004372_1_1245888_1247066
Subsystem: atromentin biosynthesis

1. (S)-Lactate:NAD+ oxidoreductase, EC 1.1.1.27
   NAD + L-Lactate <-> H+ + Pyruvate + NADH  (cytosol)
   Genes: NZ_CP004372_1_193946_193083
2. 3-Mercaptolactate:NAD+ oxidoreductase, EC 1.1.1.27
   NAD + 3-Mercaptolactate <-> H+ + NADH + Mercaptopyruvate  (cytosol)
   Genes: NZ_CP004372_1_193946_193083
Subsystem: pyruvate fermentation to lactate

1. (R)-Lactate:NAD+ oxidoreductase, EC 1.1.1.28
   NAD + D-Lactate <-> H+ + Pyruvate + NADH  (cytosol)
2. D-Ala-D-Ala dipeptidase, EC 3.4.13.22
   H2O + Ala-Ala -> 2 D-Alanine  (cytosol)
Subsystem: vancomycin resistance I

1. (R)-Lactate:NAD+ oxidoreductase, EC 1.1.1.28
   NAD + D-Lactate <-> H+ + Pyruvate + NADH  (cytosol)
Subsystem: PWY-8274

1. Succinate-semialdehyde:NAD+ oxidoreductase, EC 1.2.1.24
   H2O + NAD + 4-Oxobutanoate -> 2 H+ + NADH + Succinate  (cytosol)
   Genes: NZ_CP004372_1_1262271_1260901 or NZ_CP004372_1_2198498_2197077 or NZ_CP004372_1_3537397_3536012 or NZ_CP004372_1_561563_560139 or NZ_CP004372_1_776110_774680
Subsystem: 4-aminobutanoate degradation IV

1. Succinate-semialdehyde:NAD+ oxidoreductase, EC 1.2.1.24
   H2O + NAD + 4-Oxobutanoate -> 2 H+ + NADH + Succinate  (cytosol)
   Genes: NZ_CP004372_1_1262271_1260901 or NZ_CP004372_1_2198498_2197077 or NZ_CP004372_1_3537397_3536012 or NZ_CP004372_1_561563_560139 or NZ_CP004372_1_776110_774680
Subsystem: 4-aminobutanoate degradation I

1. Succinate-semialdehyde:NAD+ oxidoreductase, EC 1.2.1.24
   H2O + NAD + 4-Oxobutanoate -> 2 H+ + NADH + Succinate  (cytosol)
   Genes: NZ_CP004372_1_1262271_1260901 or NZ_CP004372_1_2198498_2197077 or NZ_CP004372_1_3537397_3536012 or NZ_CP004372_1_561563_560139 or NZ_CP004372_1_776110_774680
Subsystem: N-methylpyrrolidone degradation

1. Succinate-semialdehyde:NADP+ oxidoreductase, EC 1.2.1.79
   H2O + NADP + 4-Oxobutanoate -> 2 H+ + NADPH + Succinate  (cytosol)
   Genes: NZ_CP004372_1_1262262_1260847 or NZ_CP004372_1_1632638_1631514 or NZ_CP004372_1_2198498_2197077 or NZ_CP004372_1_3537397_3536009 or NZ_CP004372_1_561563_560139 or NZ_CP004372_1_776110_774680
2. 5-carboxymethyl-2-hydroxymuconic-semialdehyde:NAD+ oxidoreductase, EC 1.2.1.60
   H2O + NAD + 5-Carboxymethyl-2-hydroxymuconic semialdehyde <-> 2 H+ + NADH + 5-Carboxymethyl-2-hydroxymuconate  (cytosol)
   Genes: NZ_CP004372_1_1262292_1260877 or NZ_CP004372_1_2198513_2197098 or NZ_CP004372_1_3537424_3536006 or NZ_CP004372_1_561563_560139 or NZ_CP004372_1_776110_774680
Subsystem: 4-hydroxyphenylacetate degradation

1. Succinate-semialdehyde:NADP+ oxidoreductase, EC 1.2.1.79
   H2O + NADP + 4-Oxobutanoate -> 2 H+ + NADPH + Succinate  (cytosol)
   Genes: NZ_CP004372_1_1262262_1260847 or NZ_CP004372_1_1632638_1631514 or NZ_CP004372_1_2198498_2197077 or NZ_CP004372_1_3537397_3536009 or NZ_CP004372_1_561563_560139 or NZ_CP004372_1_776110_774680
Subsystem: nicotine degradation I (pyridine pathway)

1. Succinate-semialdehyde:NADP+ oxidoreductase, EC 1.2.1.79
   H2O + NADP + 4-Oxobutanoate -> 2 H+ + NADPH + Succinate  (cytosol)
   Genes: NZ_CP004372_1_1262262_1260847 or NZ_CP004372_1_1632638_1631514 or NZ_CP004372_1_2198498_2197077 or NZ_CP004372_1_3537397_3536009 or NZ_CP004372_1_561563_560139 or NZ_CP004372_1_776110_774680
Subsystem: 4-aminobutanoate degradation II

1. Succinate-semialdehyde:NADP+ oxidoreductase, EC 1.2.1.79
   H2O + NADP + 4-Oxobutanoate -> 2 H+ + NADPH + Succinate  (cytosol)
   Genes: NZ_CP004372_1_1262262_1260847 or NZ_CP004372_1_1632638_1631514 or NZ_CP004372_1_2198498_2197077 or NZ_CP004372_1_3537397_3536009 or NZ_CP004372_1_561563_560139 or NZ_CP004372_1_776110_774680
Subsystem: nicotine degradation II (pyrrolidine pathway)

1. Acetyl-CoA:carbon-dioxide ligase (ADP-forming), EC 6.4.1.2
   ATP + H2CO3 + Acetyl-CoA -> Phosphate + H+ + ADP + Malonyl-CoA  (cytosol)
   Genes: NZ_CP004372_1_1128571_1127696 and (NZ_CP004372_1_1439411_1440364 or NZ_CP004372_1_184036_182570 or NZ_CP004372_1_273544_272018)
Subsystem: jadomycin biosynthesis

1. L-threonine acetaldehyde-lyase (glycine-forming), EC 4.1.2.48, 4.1.2.5
   L-Threonine -> Acetaldehyde + Glycine  (cytosol)
2. L-Allothreonine acetaldehyde-lyase, EC 4.1.2.48, 4.1.2.5
   L-Allothreonine <-> Acetaldehyde + Glycine  (cytosol)
Subsystem: glycine biosynthesis IV

1. D-mannose-6-phosphate aldose-ketose-isomerase, EC 5.3.1.8
   D-mannose-6-phosphate <-> D-fructose-6-phosphate  (cytosol)
   Genes: NZ_CP004372_1_1352396_1353532
2. D-mannose-6-phosphate aldose-ketose-isomerase, EC 5.3.1.8
   D-mannose-6-phosphate <-> 6-O-phosphonato-beta-D-fructofuranose  (cytosol)
   Genes: NZ_CP004372_1_1352396_1353532
Subsystem: D-mannose degradation I

1. D-mannose-6-phosphate aldose-ketose-isomerase, EC 5.3.1.8
   D-mannose-6-phosphate <-> D-fructose-6-phosphate  (cytosol)
   Genes: NZ_CP004372_1_1352396_1353532
2. D-mannose-6-phosphate aldose-ketose-isomerase, EC 5.3.1.8
   D-mannose-6-phosphate <-> 6-O-phosphonato-beta-D-fructofuranose  (cytosol)
   Genes: NZ_CP004372_1_1352396_1353532
Subsystem: mannitol degradation II

1. D-mannose-6-phosphate aldose-ketose-isomerase, EC 5.3.1.8
   D-mannose-6-phosphate <-> D-fructose-6-phosphate  (cytosol)
   Genes: NZ_CP004372_1_1352396_1353532
2. D-mannose-6-phosphate aldose-ketose-isomerase, EC 5.3.1.8
   D-mannose-6-phosphate <-> 6-O-phosphonato-beta-D-fructofuranose  (cytosol)
   Genes: NZ_CP004372_1_1352396_1353532
Subsystem: mannitol biosynthesis

1. D-mannose-6-phosphate aldose-ketose-isomerase, EC 5.3.1.8
   D-mannose-6-phosphate <-> D-fructose-6-phosphate  (cytosol)
   Genes: NZ_CP004372_1_1352396_1353532
2. D-mannose-6-phosphate aldose-ketose-isomerase, EC 5.3.1.8
   D-mannose-6-phosphate <-> 6-O-phosphonato-beta-D-fructofuranose  (cytosol)
   Genes: NZ_CP004372_1_1352396_1353532
Subsystem: PWY3O-1743

1. Urea:carbon-dioxide ligase (ADP-forming), EC 6.3.4.6, 3.5.1.45
   ATP + Urea + H2CO3 -> Phosphate + H+ + ADP + Allophanate  (cytosol)
   Genes: NZ_CP004372_1_181978_180032
2. Urea carboxylase, EC 6.3.4.6, 3.5.1.45
   H2O + CO2 + ATP + Urea -> Phosphate + 2 H+ + ADP + Allophanate  (cytosol)
   Genes: NZ_CP004372_1_181978_180032
Subsystem: urea degradation I

1. L-Cysteine hydrogen-sulfide-lyase (deaminating; pyruvate-forming), EC 4.4.1.1, 4.2.1.15
   H2O + L-Cysteine -> H+ + Pyruvate + NH3 + H2S  (cytosol)
   Genes: NZ_CP004372_1_2791937_2793049 or NZ_CP004372_1_3194951_3193794
Subsystem: L-cysteine degradation II

1. nitrite:NAD+ oxidoreductase, EC 1.7.1.1, 1.6.6.1
   H+ + NADH + Nitrate -> H2O + NAD + Nitrite  (cytosol)
   Genes: NZ_CP004372_1_2171960_2173090 and NZ_CP004372_1_3096966_3094876 and NZ_CP004372_1_726489_725749
2. Ammonia:ferredoxin oxidoreductase, EC 1.7.7.1
   8 H+ + Nitrite + 6 Reducedferredoxin -> 2 H2O + NH3 + 6 Oxidizedferredoxin  (cytosol)
Subsystem: nitrate reduction II (assimilatory)

1. nitrite:NADP+ oxidoreductase, EC 1.7.1.3, 1.6.6.3
   H+ + NADPH + Nitrate -> H2O + NADP + Nitrite  (cytosol)
   Genes: NZ_CP004372_1_2171960_2173090
Subsystem: nitrate reduction V (assimilatory)

1. Anthranilate,NADH:oxygen oxidoreductase (1,2-hydroxylating, deaminating, decarboxylating), EC 1.14.12.1
   3 H+ + O2 + NADH + Anthranilate -> CO2 + NH3 + NAD + Catechol  (cytosol)
2. Anthranilate,NADPH:oxygen oxidoreductase (1,2-hydroxylating, deaminating, decarboxylating), EC 1.14.12.1
   3 H+ + O2 + NADPH + Anthranilate -> CO2 + NH3 + NADP + Catechol  (cytosol)
Subsystem: 2-nitrobenzoate degradation II

1. Anthranilate,NADH:oxygen oxidoreductase (1,2-hydroxylating, deaminating, decarboxylating), EC 1.14.12.1
   3 H+ + O2 + NADH + Anthranilate -> CO2 + NH3 + NAD + Catechol  (cytosol)
2. Anthranilate,NADPH:oxygen oxidoreductase (1,2-hydroxylating, deaminating, decarboxylating), EC 1.14.12.1
   3 H+ + O2 + NADPH + Anthranilate -> CO2 + NH3 + NADP + Catechol  (cytosol)
Subsystem: anthranilate degradation I (aerobic)

1. Succinyl-CoA:acetyl-CoA C-acyltransferase, EC 2.3.1.174
   CoA + 3-Oxoadipyl-CoA -> Acetyl-CoA + Succinyl-CoA  (cytosol)
   Genes: NZ_CP004372_1_2277660_2278862
2. Succinyl-CoA:3-oxoadipate CoA-transferase, EC 2.8.3.6
   Succinyl-CoA + 3-Oxoadipate <-> Succinate + 3-Oxoadipyl-CoA  (cytosol)
   Genes: NZ_CP004372_1_1825863_1825252
Subsystem: 3-oxoadipate degradation

1. Succinyl-CoA:acetyl-CoA C-acyltransferase, EC 2.3.1.174
   CoA + 3-Oxoadipyl-CoA -> Acetyl-CoA + Succinyl-CoA  (cytosol)
   Genes: NZ_CP004372_1_2277660_2278862
2. Succinyl-CoA:3-oxoadipate CoA-transferase, EC 2.8.3.6
   Succinyl-CoA + 3-Oxoadipate <-> Succinate + 3-Oxoadipyl-CoA  (cytosol)
   Genes: NZ_CP004372_1_1825863_1825252
Subsystem: 4-methylcatechol degradation (ortho cleavage)

1. sn-Glycerol-3-phosphate:NAD+ 2-oxidoreductase, EC 1.1.1.94
   H+ + NADH + Glycerone-phosphate -> NAD + Glycerol-3-phosphate  (cytosol)
   Genes: NZ_CP004372_1_1693196_1692189
2. sn-Glycerol-3-phosphate:NADP+ 2-oxidoreductase, EC 1.1.1.94
   H+ + NADPH + Glycerone-phosphate -> NADP + Glycerol-3-phosphate  (cytosol)
   Genes: NZ_CP004372_1_1693196_1692189
Subsystem: CDP-diacylglycerol biosynthesis II

1. sn-Glycerol-3-phosphate:NAD+ 2-oxidoreductase, EC 1.1.1.94
   H+ + NADH + Glycerone-phosphate -> NAD + Glycerol-3-phosphate  (cytosol)
   Genes: NZ_CP004372_1_1693196_1692189
2. sn-Glycerol-3-phosphate:NADP+ 2-oxidoreductase, EC 1.1.1.94
   H+ + NADPH + Glycerone-phosphate -> NADP + Glycerol-3-phosphate  (cytosol)
   Genes: NZ_CP004372_1_1693196_1692189
Subsystem: CDP-diacylglycerol biosynthesis I

1. sn-Glycerol-3-phosphate:NAD+ 2-oxidoreductase, EC 1.1.1.94
   H+ + NADH + Glycerone-phosphate -> NAD + Glycerol-3-phosphate  (cytosol)
   Genes: NZ_CP004372_1_1693196_1692189
2. sn-Glycerol-3-phosphate:NADP+ 2-oxidoreductase, EC 1.1.1.94
   H+ + NADPH + Glycerone-phosphate -> NADP + Glycerol-3-phosphate  (cytosol)
   Genes: NZ_CP004372_1_1693196_1692189
Subsystem: CDP-diacylglycerol biosynthesis III

1. sn-Glycerol-3-phosphate:NAD+ 2-oxidoreductase, EC 1.1.1.94
   H+ + NADH + Glycerone-phosphate -> NAD + Glycerol-3-phosphate  (cytosol)
   Genes: NZ_CP004372_1_1693196_1692189
Subsystem: phosphatidate biosynthesis (yeast)

1. hydrogen-sulfide:NADP+ oxidoreductase, EC 1.8.1.2
   3 H+ + 3 NADPH + Sulfite -> 3 H2O + 3 NADP + H2S  (cytosol)
Subsystem: thiosulfate oxidation I (to tetrathionate)

1. GDP-D-mannose:NAD+ 6-oxidoreductase, EC 1.1.1.132
   H2O + 2 NAD + GDP-mannose <-> 3 H+ + 2 NADH + GDP-D-mannuronate  (cytosol)
   Genes: NZ_CP004372_1_1145505_1144192 or NZ_CP004372_1_1335380_1336681
Subsystem: alginate biosynthesis I (algal)

1. GDP-D-mannose:NAD+ 6-oxidoreductase, EC 1.1.1.132
   H2O + 2 NAD + GDP-mannose <-> 3 H+ + 2 NADH + GDP-D-mannuronate  (cytosol)
   Genes: NZ_CP004372_1_1145505_1144192 or NZ_CP004372_1_1335380_1336681
Subsystem: alginate biosynthesis II (bacterial)

1. GDP-mannose 4,6-hydro-lyase (GDP-4-dehydro-6-deoxy-D-mannose-forming), EC 4.2.1.47
   GDP-mannose -> H2O + GDP-4-dehydro-D-rhamnose  (cytosol)
   Genes: NZ_CP004372_1_1350252_1351241
Subsystem: GDP-N-formyl-alpha-D-perosamine biosynthesis

1. GDP-mannose 4,6-hydro-lyase (GDP-4-dehydro-6-deoxy-D-mannose-forming), EC 4.2.1.47
   GDP-mannose -> H2O + GDP-4-dehydro-D-rhamnose  (cytosol)
   Genes: NZ_CP004372_1_1350252_1351241
Subsystem: GDP-6-deoxy-D-talose biosynthesis

1. GDP-mannose 4,6-hydro-lyase (GDP-4-dehydro-6-deoxy-D-mannose-forming), EC 4.2.1.47
   GDP-mannose -> H2O + GDP-4-dehydro-D-rhamnose  (cytosol)
   Genes: NZ_CP004372_1_1350252_1351241
Subsystem: GDP-D-perosamine biosynthesis

1. GDP-mannose 4,6-hydro-lyase (GDP-4-dehydro-6-deoxy-D-mannose-forming), EC 4.2.1.47
   GDP-mannose -> H2O + GDP-4-dehydro-D-rhamnose  (cytosol)
   Genes: NZ_CP004372_1_1350252_1351241
Subsystem: GDP-L-colitose biosynthesis

1. GDP-mannose 4,6-hydro-lyase (GDP-4-dehydro-6-deoxy-D-mannose-forming), EC 4.2.1.47
   GDP-mannose -> H2O + GDP-4-dehydro-D-rhamnose  (cytosol)
   Genes: NZ_CP004372_1_1350252_1351241
Subsystem: GDP-mycosamine biosynthesis

1. GDP-mannose 4,6-hydro-lyase (GDP-4-dehydro-6-deoxy-D-mannose-forming), EC 4.2.1.47
   GDP-mannose -> H2O + GDP-4-dehydro-D-rhamnose  (cytosol)
   Genes: NZ_CP004372_1_1350252_1351241
Subsystem: PWY-8225

1. GDPmannose 3,5-epimerase, EC 5.1.3.18
   GDP-mannose <-> GDP-L-galactose  (cytosol)
2. rxn07487, EC 5.1.3.18
   GDP-mannose <-> GDP-L-gulose  (cytosol)
Subsystem: L-ascorbate biosynthesis II (L-gulose pathway)

1. GDPmannose 3,5-epimerase, EC 5.1.3.18
   GDP-mannose <-> GDP-L-galactose  (cytosol)
2. rxn07487, EC 5.1.3.18
   GDP-mannose <-> GDP-L-gulose  (cytosol)
Subsystem: GDP-L-galactose biosynthesis

1. L-Glutamate:L-cysteine gamma-ligase (ADP-forming), EC 6.3.2.2
   ATP + L-Glutamate + L-Cysteine -> Phosphate + H+ + ADP + gamma-Glutamylcysteine  (cytosol)
   Genes: NZ_CP004372_1_2982747_2983859
Subsystem: homoglutathione biosynthesis

1. L-Glutamate:L-cysteine gamma-ligase (ADP-forming), EC 6.3.2.2
   ATP + L-Glutamate + L-Cysteine -> Phosphate + H+ + ADP + gamma-Glutamylcysteine  (cytosol)
   Genes: NZ_CP004372_1_2982747_2983859
Subsystem: ergothioneine biosynthesis I (bacteria)

1. O3-acetyl-L-serine:hydrogen-sulfide 2-amino-2-carboxyethyltransferase, EC 2.5.1.47
   O-Acetyl-L-serine + H2S -> Acetate + L-Cysteine  (cytosol)
Subsystem: L-cysteine biosynthesis VIII (Thermococcus kodakarensis)

1. L-cysteinylglycine dipeptidase, EC 3.4.11.1, 3.4.1.1
   H2O + Cys-Gly -> Glycine + L-Cysteine  (cytosol)
   Genes: NZ_CP004372_1_1206838_1205606 or NZ_CP004372_1_3070482_3069403
2. rxn12003, EC 3.4.11.1, 3.4.1.1
   H2O + R-S-Cysteinylglycine <-> H+ + Glycine + R-S-Alanine  (cytosol)
   Genes: NZ_CP004372_1_1206835_1205600 or NZ_CP004372_1_3070482_3069403
Subsystem: PWY3

1. beta-alanine:2-oxoglutarate aminotransferase, EC 2.6.1.120
   2-Oxoglutarate + beta-Alanine <-> L-Glutamate + 3-Oxopropanoate  (cytosol)
   Genes: NZ_CP004372_1_1271743_1270451 or NZ_CP004372_1_199032_200390 or NZ_CP004372_1_3240665_3239406 or NZ_CP004372_1_404969_406249
Subsystem: PWY-8120

1. 5,10-Methylenetetrahydrofolate:glycine hydroxymethyltransferase, EC 2.1.2.1
   H2O + Glycine + 5-10-Methylenetetrahydrofolate <-> L-Serine + Tetrahydrofolate  (cytosol)
   Genes: NZ_CP004372_1_3521894_3523150
2. 5,10-methylenetetrahydromethanopterin:glycine hydroxymethyltransferase, EC 2.1.2.1
   L-Serine + H4MPT -> H2O + Glycine + 5,10-Methylenetetrahydromethanopterin  (cytosol)
   Genes: NZ_CP004372_1_3521894_3523150
Subsystem: glycine biosynthesis I

1. UMP:diphosphate phospho-alpha-D-ribosyltransferase, EC 2.4.2.9
   PRPP + Uracil -> PPi + H+ + UMP  (cytosol)
   Genes: NZ_CP004372_1_3510825_3510202
Subsystem: pyrimidine nucleobases salvage I

1. Anthranilate:CoA ligase (AMP-forming), EC 6.2.1.32
   ATP + CoA + Anthranilate -> PPi + AMP + Anthranilyl-CoA  (cytosol)
2. N-Methylanthranilate:CoA ligase (AMP-forming), EC 6.2.1.32
   ATP + CoA + N-Methylanthranilate -> PPi + AMP + N-Methylanthraniloyl-CoA  (cytosol)
Subsystem: anthranilate degradation III (anaerobic)

1. Anthranilate:CoA ligase (AMP-forming), EC 6.2.1.32
   ATP + CoA + Anthranilate -> PPi + AMP + Anthranilyl-CoA  (cytosol)
2. N-Methylanthranilate:CoA ligase (AMP-forming), EC 6.2.1.32
   ATP + CoA + N-Methylanthranilate -> PPi + AMP + N-Methylanthraniloyl-CoA  (cytosol)
Subsystem: 2-heptyl-3-hydroxy-4(1H)-quinolone biosynthesis

1. Anthranilate:CoA ligase (AMP-forming), EC 6.2.1.32
   ATP + CoA + Anthranilate -> PPi + AMP + Anthranilyl-CoA  (cytosol)
2. N-Methylanthranilate:CoA ligase (AMP-forming), EC 6.2.1.32
   ATP + CoA + N-Methylanthranilate -> PPi + AMP + N-Methylanthraniloyl-CoA  (cytosol)
Subsystem: aurachin RE biosynthesis

1. Anthranilate:CoA ligase (AMP-forming), EC 6.2.1.32
   ATP + CoA + Anthranilate -> PPi + AMP + Anthranilyl-CoA  (cytosol)
2. N-Methylanthranilate:CoA ligase (AMP-forming), EC 6.2.1.32
   ATP + CoA + N-Methylanthranilate -> PPi + AMP + N-Methylanthraniloyl-CoA  (cytosol)
Subsystem: aurachin A, B, C and D biosynthesis

1. chorismate pyruvate-lyase (amino-accepting; anthranilate-forming), EC 4.1.3.27
   NH3 + Chorismate -> H2O + H+ + Pyruvate + Anthranilate  (cytosol)
   Genes: NZ_CP004372_1_3006105_3007493
2. Chorismate pyruvate-lyase (amino-accepting), EC 4.1.3.27
   L-Glutamine + Chorismate -> H+ + Pyruvate + L-Glutamate + Anthranilate  (cytosol)
   Genes: NZ_CP004372_1_3006105_3007493
Subsystem: acridone alkaloid biosynthesis

1. ATP:glycerone phosphotransferase, EC 2.7.1.29
   ATP + Glycerone -> H+ + ADP + Glycerone-phosphate  (cytosol)
Subsystem: glycerol degradation II

1. ATP:choline phosphotransferase, EC 2.7.1.32
   Choline + ATP -> H+ + ADP + Phosphocholine  (cytosol)
   Genes: NZ_CP004372_1_3480309_3481472
Subsystem: prenylated FMNH2 biosynthesis

1. ATP:choline phosphotransferase, EC 2.7.1.32
   Choline + ATP -> H+ + ADP + Phosphocholine  (cytosol)
   Genes: NZ_CP004372_1_3480309_3481472
Subsystem: phosphatidylcholine biosynthesis I

1. ATP:choline phosphotransferase, EC 2.7.1.32
   Choline + ATP -> H+ + ADP + Phosphocholine  (cytosol)
   Genes: NZ_CP004372_1_3480309_3481472
Subsystem: plasmalogen biosynthesis I (aerobic)

1. ATP:choline phosphotransferase, EC 2.7.1.32
   Choline + ATP -> H+ + ADP + Phosphocholine  (cytosol)
   Genes: NZ_CP004372_1_3480309_3481472
Subsystem: type IV lipoteichoic acid biosynthesis (S. pneumoniae)

1. ATP:choline phosphotransferase, EC 2.7.1.32
   Choline + ATP -> H+ + ADP + Phosphocholine  (cytosol)
   Genes: NZ_CP004372_1_3480309_3481472
Subsystem: cell-surface glycoconjugate-linked phosphocholine biosynthesis

1. sn-Glycero-3-phosphocholine glycerophosphohydrolase, EC 3.1.4.2
   H2O + Glycerophosphocholine -> H+ + Choline + Glycerol-3-phosphate  (cytosol)
   Genes: NZ_CP004372_1_293196_295013
2. sn-Glycero-3-phosphoethanolamine glycerophosphohydrolase, EC 3.1.4.2
   H2O + Glycerophosphoethanolamine -> H+ + Aminoethanol + Glycerol-3-phosphate  (cytosol)
   Genes: NZ_CP004372_1_293196_295013
Subsystem: phosphatidylcholine resynthesis via glycerophosphocholine

1. sn-Glycero-3-phosphocholine glycerophosphohydrolase, EC 3.1.4.2
   H2O + Glycerophosphocholine -> H+ + Choline + Glycerol-3-phosphate  (cytosol)
   Genes: NZ_CP004372_1_293196_295013
2. sn-Glycero-3-phosphoethanolamine glycerophosphohydrolase, EC 3.1.4.2
   H2O + Glycerophosphoethanolamine -> H+ + Aminoethanol + Glycerol-3-phosphate  (cytosol)
   Genes: NZ_CP004372_1_293196_295013
Subsystem: phospholipid remodeling (phosphatidylethanolamine, yeast)

1. Glycerol:NADP+ oxidoreductase, EC 1.1.1.21, 1.1.1.139
   NADP + Glycerol <-> H+ + NADPH + D-Glyceraldehyde  (cytosol)
Subsystem: traumatin and (Z)-3-hexen-1-yl acetate biosynthesis

1. Glycerol:NADP+ oxidoreductase, EC 1.1.1.21, 1.1.1.139
   NADP + Glycerol <-> H+ + NADPH + D-Glyceraldehyde  (cytosol)
Subsystem: ethylene glycol biosynthesis (engineered)

1. Glycerol:NADP+ oxidoreductase, EC 1.1.1.21, 1.1.1.139
   NADP + Glycerol <-> H+ + NADPH + D-Glyceraldehyde  (cytosol)
Subsystem: erythritol biosynthesis I

1. Glycerol:NADP+ oxidoreductase, EC 1.1.1.21, 1.1.1.139
   NADP + Glycerol <-> H+ + NADPH + D-Glyceraldehyde  (cytosol)
Subsystem: erythritol biosynthesis II

1. ATP:D-ribose-5-phosphate diphosphotransferase, EC 2.7.6.1
   ATP + ribose-5-phosphate -> H+ + AMP + PRPP  (cytosol)
   Genes: NZ_CP004372_1_1875340_1874390
2. ATP:D-ribose-5-phosphate diphosphotransferase, EC 2.7.6.1
   ATP + alpha-D-Ribose 5-phosphate -> H+ + AMP + PRPP  (cytosol)
   Genes: NZ_CP004372_1_1875340_1874390
Subsystem: PRPP biosynthesis

1. uracil hydro-lyase (adding D-ribose 5-phosphate;pseudouridine-5'-phosphate-forming), EC 4.2.1.70
   ribose-5-phosphate + Uracil <-> H2O + Pseudouridine 5'-phosphate  (cytosol)
   Genes: NZ_CP004372_1_2806831_2807697
2. uracil hydro-lyase (adding D-ribose 5-phosphate;pseudouridine-5'-phosphate-forming), EC 4.2.1.70
   Uracil + alpha-D-Ribose 5-phosphate <-> H2O + Pseudouridine 5'-phosphate  (cytosol)
   Genes: NZ_CP004372_1_2806831_2807697
Subsystem: pseudouridine degradation

1. 2-dehydro-3-deoxy-D-galactonate-6-phosphate D-glyceraldehyde-3-phosphate-lyase (pyruvate-forming), EC 4.1.2.55, 4.1.2.14
   2-Dehydro-3-deoxy-D-galactonate 6-phosphate <-> Pyruvate + Glyceraldehyde3-phosphate  (cytosol)
Subsystem: D-galactonate degradation

1. 2-dehydro-3-deoxy-D-galactonate-6-phosphate D-glyceraldehyde-3-phosphate-lyase (pyruvate-forming), EC 4.1.2.55, 4.1.2.14
   2-Dehydro-3-deoxy-D-galactonate 6-phosphate <-> Pyruvate + Glyceraldehyde3-phosphate  (cytosol)
Subsystem: L-glucose degradation

1. L-Citrulline:L-aspartate ligase (AMP-forming), EC 6.3.4.5
   ATP + Citrulline + L-Aspartate -> PPi + 2 H+ + AMP + L-Argininosuccinate  (cytosol)
   Genes: NZ_CP004372_1_1138587_1137379
2. 2-(Nomega-L-arginino)succinate arginine-lyase (fumarate-forming), EC 4.3.2.1
   L-Argininosuccinate <-> Fumarate + L-Arginine  (cytosol)
   Genes: NZ_CP004372_1_1464061_1465437
Subsystem: canavanine biosynthesis

1. Agmatine amidinohydrolase, EC 3.5.3.11
   H2O + Agmatine -> Urea + Putrescine  (cytosol)
   Genes: NZ_CP004372_1_2778076_2778873
Subsystem: L-arginine degradation III (arginine decarboxylase/agmatinase pathway)

1. Agmatine amidinohydrolase, EC 3.5.3.11
   H2O + Agmatine -> Urea + Putrescine  (cytosol)
   Genes: NZ_CP004372_1_2778076_2778873
Subsystem: putrescine biosynthesis I

1. Butanoate:CoA ligase (AMP-forming), EC 6.2.1.3
   ATP + CoA + Butyrate -> PPi + H+ + AMP + Butyryl-CoA  (cytosol)
   Genes: NZ_CP004372_1_176448_174988
Subsystem: cannabinoid biosynthesis

1. Butanoyl-CoA:acetate CoA-transferase, EC 2.8.3.1, 2.8.3.8
   Acetate + Butyryl-CoA <-> Acetyl-CoA + Butyrate  (cytosol)
   Genes: NZ_CP004372_1_1825863_1825252 and NZ_CP004372_1_1826567_1825884
Subsystem: AC-BUT-COATRANS

1. Nicotinamide amidohydrolase, EC 3.5.1.19
   H2O + Nicotinamide -> NH3 + Niacin  (cytosol)
Subsystem: aldoxime degradation

1. 4-hydroxybenzaldehyde:NAD+ oxidoreductase, EC 1.2.1.28
   H2O + NAD + p-Hydroxybenzaldehyde <-> 2 H+ + NADH + 4-Hydroxybenzoate  (cytosol)
   Genes: NZ_CP004372_1_1262286_1260907 or NZ_CP004372_1_2198510_2197071 or NZ_CP004372_1_3537400_3535985 or NZ_CP004372_1_561563_560139 or NZ_CP004372_1_776110_774680
2. 3-hydroxybenzaldehyde:NAD+ oxidoreductase, EC 1.2.1.28
   H2O + NAD + 3-Hydroxybenzaldehyde <-> 2 H+ + NADH + 3-Hydroxybenzoate  (cytosol)
   Genes: NZ_CP004372_1_1262286_1260907 or NZ_CP004372_1_2198510_2197071 or NZ_CP004372_1_3537400_3535985 or NZ_CP004372_1_561563_560139 or NZ_CP004372_1_776110_774680
Subsystem: 4-hydroxybenzoate biosynthesis IV (plants)

1. 4-hydroxybenzoate,NADPH:oxygen oxidoreductase (3-hydroxylating), EC 1.14.13.2
   H+ + O2 + NADPH + 4-Hydroxybenzoate -> H2O + NADP + Protocatechuate  (cytosol)
   Genes: NZ_CP004372_1_3480309_3481472
Subsystem: 4-methylphenol degradation to protocatechuate

1. 4-hydroxybenzoate,NADPH:oxygen oxidoreductase (3-hydroxylating), EC 1.14.13.2
   H+ + O2 + NADPH + 4-Hydroxybenzoate -> H2O + NADP + Protocatechuate  (cytosol)
   Genes: NZ_CP004372_1_3480309_3481472
Subsystem: bisphenol A degradation

1. chorismate pyruvate-lyase (4-hydroxybenzoate-forming), EC 4.1.3.40
   Chorismate -> Pyruvate + 4-Hydroxybenzoate  (cytosol)
2. 4-hydroxybenzoate,NADPH:oxygen oxidoreductase (3-hydroxylating), EC 1.14.13.2
   H+ + O2 + NADPH + 4-Hydroxybenzoate -> H2O + NADP + Protocatechuate  (cytosol)
   Genes: NZ_CP004372_1_3480309_3481472
Subsystem: polybrominated dihydroxylated diphenyl ethers biosynthesis

1. chorismate pyruvate-lyase (4-hydroxybenzoate-forming), EC 4.1.3.40
   Chorismate -> Pyruvate + 4-Hydroxybenzoate  (cytosol)
2. 4-hydroxybenzoate,NADPH:oxygen oxidoreductase (3-hydroxylating), EC 1.14.13.2
   H+ + O2 + NADPH + 4-Hydroxybenzoate -> H2O + NADP + Protocatechuate  (cytosol)
   Genes: NZ_CP004372_1_3480309_3481472
Subsystem: spongiadioxin C biosynthesis

1. 4-Hydroxybenzoate:CoA ligase (AMP-forming), EC 6.2.1.27
   ATP + CoA + 4-Hydroxybenzoate -> PPi + AMP + 4-Hydroxybenzoyl-CoA  (cytosol)
Subsystem: phenol degradation II (anaerobic)

1. chorismate pyruvate-lyase (4-hydroxybenzoate-forming), EC 4.1.3.40
   Chorismate -> Pyruvate + 4-Hydroxybenzoate  (cytosol)
Subsystem: 4-hydroxybenzoate biosynthesis II (bacteria)

1. chorismate pyruvate-lyase (4-hydroxybenzoate-forming), EC 4.1.3.40
   Chorismate -> Pyruvate + 4-Hydroxybenzoate  (cytosol)
2. 2-amino-4-hydroxy-6-(D-erythro-1,2,3-trihydroxypropyl)-7,8-dihydropteridine glycolaldehyde-lyase, EC 4.1.2.25
   Dihydroneopterin -> Glycolaldehyde + 6-hydroxymethyl dihydropterin  (cytosol)
Subsystem: tetrahydromethanopterin biosynthesis

1. chorismate pyruvate-lyase (4-hydroxybenzoate-forming), EC 4.1.3.40
   Chorismate -> Pyruvate + 4-Hydroxybenzoate  (cytosol)
Subsystem: phenolphthiocerol biosynthesis

1. chorismate pyruvate-lyase (4-hydroxybenzoate-forming), EC 4.1.3.40
   Chorismate -> Pyruvate + 4-Hydroxybenzoate  (cytosol)
Subsystem: p-HBAD biosynthesis

1. chorismate pyruvate-lyase (4-hydroxybenzoate-forming), EC 4.1.3.40
   Chorismate -> Pyruvate + 4-Hydroxybenzoate  (cytosol)
Subsystem: polybrominated phenols biosynthesis

1. glycolaldehyde:NAD+ oxidoreductase, EC 1.2.1.21
   H2O + NAD + Glycolaldehyde <-> 2 H+ + NADH + Glycolate  (cytosol)
   Genes: NZ_CP004372_1_1262262_1260847 or NZ_CP004372_1_1632611_1631493 or NZ_CP004372_1_2198498_2197077 or NZ_CP004372_1_3537424_3536006 or NZ_CP004372_1_561563_560139 or NZ_CP004372_1_776122_774692
2. (S)-lactaldehyde:NAD+ oxidoreductase, EC 1.2.1.21
   H2O + NAD + L-Lactaldehyde -> 2 H+ + NADH + L-Lactate  (cytosol)
   Genes: NZ_CP004372_1_1262262_1260847 or NZ_CP004372_1_1632611_1631493 or NZ_CP004372_1_2198498_2197077 or NZ_CP004372_1_3537424_3536006 or NZ_CP004372_1_561563_560139 or NZ_CP004372_1_776122_774692
Subsystem: ethylene glycol degradation

1. (S)-3-hydroxy-3-methylglutaryl-CoA acetoacetate-lyase (acetyl-CoA-forming), EC 4.1.3.4
   HMG-CoA -> Acetyl-CoA + Acetoacetate  (cytosol)
   Genes: NZ_CP004372_1_179374_178559 or NZ_CP004372_1_2137952_2137080
2. 3-hydroxy-3-(4-methylpent-3-en-1-yl)glutaryl-CoA acetate-lyase (7-methyl-3-oxooct-6-enoyl-CoA-forming), EC 4.1.3.4
   3-Hydroxy-3-(4-methylpent-3-en-1-yl)glutaryl-CoA <-> Acetate + 7-Methyl-3-oxo-6-octenoyl-CoA  (cytosol)
   Genes: NZ_CP004372_1_179374_178559 or NZ_CP004372_1_2137952_2137080
Subsystem: mevalonate degradation

1. Phenylpyruvate:oxygen oxidoreductase (hydroxylating,decarboxylating), EC 1.13.11.27
   O2 + Phenylpyruvate -> CO2 + 2-Hydroxyphenylacetate  (cytosol)
   Genes: NZ_CP004372_1_1929502_1930533
2. 4-Hydroxyphenylpyruvate:oxygen oxidoreductase (hydroxylating,decarboxylating), EC 1.13.11.27
   O2 + p-hydroxyphenylpyruvate -> CO2 + Homogentisate  (cytosol)
   Genes: NZ_CP004372_1_1929502_1930533
Subsystem: plastoquinol-9 biosynthesis I

1. UDPglucuronate 4-epimerase, EC 5.1.3.6
   UDPglucuronate <-> UDPgalacturonate  (cytosol)
   Genes: NZ_CP004372_1_1184426_1183449
Subsystem: UDP-alpha-D-galacturonate biosynthesis I (from UDP-D-glucuronate)

1. UDPglucuronate 4-epimerase, EC 5.1.3.6
   UDPglucuronate <-> UDPgalacturonate  (cytosol)
   Genes: NZ_CP004372_1_1184426_1183449
Subsystem: L-ascorbate biosynthesis V (euglena, D-galacturonate pathway)

1. Carbamoyl-phosphate:L-ornithine carbamoyltransferase, EC 2.1.3.3
   Carbamoylphosphate + Ornithine -> Phosphate + H+ + Citrulline  (cytosol)
   Genes: NZ_CP004372_1_1842337_1841414
Subsystem: L-citrulline degradation

1. Carbamoyl-phosphate:L-ornithine carbamoyltransferase, EC 2.1.3.3
   Carbamoylphosphate + Ornithine -> Phosphate + H+ + Citrulline  (cytosol)
   Genes: NZ_CP004372_1_1842337_1841414
Subsystem: L-ornithine degradation II (Stickland reaction)

1. Carbamoyl-phosphate:L-ornithine carbamoyltransferase, EC 2.1.3.3
   Carbamoylphosphate + Ornithine -> Phosphate + H+ + Citrulline  (cytosol)
   Genes: NZ_CP004372_1_1842337_1841414
Subsystem: ARGDEGRAD-PWY2

1. S-methyl-5'-thioadenosine:phosphate S-methyl-5-thio-alpha-D-ribosyl-transferase, EC 2.4.2.28
   Phosphate + 5-Methylthioadenosine <-> Adenine + methylthioribose-1-phosphate  (cytosol)
2. 5-deoxyadenosine phosphorylase, EC 2.4.2.28
   Phosphate + 5'-Deoxyadenosine -> Adenine + 5-Deoxyribose-1-phosphate  (cytosol)
Subsystem: S-methyl-5'-thioadenosine degradation II

1. Benzoate:CoA ligase (AMP-forming), EC 6.2.1.25
   ATP + CoA + Benzoate -> PPi + H+ + AMP + Benzoyl-CoA  (cytosol)
Subsystem: benzoate degradation II (aerobic and anaerobic)

1. L-Threonine:NAD+ oxidoreductase, EC 1.1.1.103
   NAD + L-Threonine -> H+ + NADH + L-2-Amino-acetoacetate  (cytosol)
Subsystem: aminopropanol phosphate biosynthesis II

1. UDP-L-arabinose 4-epimerase, EC 5.1.3.5
   UDP-L-arabinose <-> UDP-xylose  (cytosol)
   Genes: NZ_CP004372_1_1185466_1184459
Subsystem: UDP-beta-L-arabinose biosynthesis I (from UDP-alpha-D-xylose)

1. 2,3-bisphospho-D-glycerate 2-phosphohydrolase, EC 5.4.2.11, 3.1.3.13
   H2O + DPG -> Phosphate + 2 H+ + 3-Phosphoglycerate  (cytosol)
2. 2-Phospho-D-glycerate 2,3-phosphomutase, EC 5.4.2.12
   2-Phospho-D-glycerate <-> 3-Phosphoglycerate  (cytosol)
   Genes: NZ_CP004372_1_930346_931866
Subsystem: Rapoport-Luebering glycolytic shunt

1. UDP galactose:undecaprenyl-phosphate galactose phosphotransferase, EC 2.7.8.6
   UDP-galactose + Undecaprenylphosphate <-> UMP + alpha-D-Galactosyl-diphosphoundecaprenol  (cytosol)
Subsystem: succinoglycan biosynthesis

1. UDP galactose:undecaprenyl-phosphate galactose phosphotransferase, EC 2.7.8.6
   UDP-galactose + Undecaprenylphosphate <-> UMP + alpha-D-Galactosyl-diphosphoundecaprenol  (cytosol)
Subsystem: Salmonella enterica serotype O:4 O antigen biosynthesis (group B1)

1. UDP galactose:undecaprenyl-phosphate galactose phosphotransferase, EC 2.7.8.6
   UDP-galactose + Undecaprenylphosphate <-> UMP + alpha-D-Galactosyl-diphosphoundecaprenol  (cytosol)
Subsystem: Salmonella enterica serotype O:8 O antigen biosynthesis

1. UDP galactose:undecaprenyl-phosphate galactose phosphotransferase, EC 2.7.8.6
   UDP-galactose + Undecaprenylphosphate <-> UMP + alpha-D-Galactosyl-diphosphoundecaprenol  (cytosol)
Subsystem: Salmonella enterica serotype O:9 O antigen biosynthesis

1. UDP galactose:undecaprenyl-phosphate galactose phosphotransferase, EC 2.7.8.6
   UDP-galactose + Undecaprenylphosphate <-> UMP + alpha-D-Galactosyl-diphosphoundecaprenol  (cytosol)
Subsystem: Salmonella enterica serotype O:3,10 O antigen biosynthesis

1. UDP galactose:undecaprenyl-phosphate galactose phosphotransferase, EC 2.7.8.6
   UDP-galactose + Undecaprenylphosphate <-> UMP + alpha-D-Galactosyl-diphosphoundecaprenol  (cytosol)
Subsystem: Salmonella enterica serotype O:9,46 O antigen biosynthesis

1. UDP galactose:undecaprenyl-phosphate galactose phosphotransferase, EC 2.7.8.6
   UDP-galactose + Undecaprenylphosphate <-> UMP + alpha-D-Galactosyl-diphosphoundecaprenol  (cytosol)
Subsystem: Salmonella enterica serotype O:2 O antigen biosynthesis

1. UDP galactose:undecaprenyl-phosphate galactose phosphotransferase, EC 2.7.8.6
   UDP-galactose + Undecaprenylphosphate <-> UMP + alpha-D-Galactosyl-diphosphoundecaprenol  (cytosol)
Subsystem: Salmonella enterica serotype O:9,46,27 O antigen biosynthesis

1. UDP galactose:undecaprenyl-phosphate galactose phosphotransferase, EC 2.7.8.6
   UDP-galactose + Undecaprenylphosphate <-> UMP + alpha-D-Galactosyl-diphosphoundecaprenol  (cytosol)
Subsystem: Porphyromonas gingivalis O-LPS antigen biosynthesis

1. 2-Dehydro-3-deoxy-D-gluconate:NAD+ 5-oxidoreductase, EC 1.1.1.125
   NAD + 2-keto-3-deoxygluconate <-> H+ + NADH + 2,5-Diketo-3-deoxy-D-gluconate  (cytosol)
2. 2-deoxy-D-gluconate 3-dehydrogenase, EC 1.1.1.125
   NAD + 2-Deoxy-D-gluconate <-> H+ + NADH + 3-Dehydro-2-deoxy-D-gluconate  (cytosol)
   Genes: NZ_CP004372_1_205669_205022
Subsystem: 2-deoxy-D-glucose 6-phosphate degradation

1. Protocatechuate:oxygen 3,4-oxidoreductase (decyclizing), EC 1.13.11.3
   O2 + Protocatechuate -> 2 H+ + 3-Carboxy-cis,cis-muconate  (cytosol)
   Genes: NZ_CP004372_1_3481877_3482575
2. Gallate:oxygen 3,4-oxidoreductase (decyclizing), EC 1.13.11.3
   O2 + Gallate -> H2O + H+ + 2-Pyrone-4,6-dicarboxylate  (cytosol)
   Genes: NZ_CP004372_1_3481877_3482575
Subsystem: protocatechuate degradation II (ortho-cleavage pathway)

1. 3,4-Dihydroxyphthalate carboxy-lyase (3,4-dihydroxybenzoate-forming), EC 4.1.1.69
   H+ + 3,4-Dihydroxyphthalate -> CO2 + Protocatechuate  (cytosol)
Subsystem: phthalate degradation (aerobic)

1. D-arabinitol:NAD 4-oxidoreductase, EC 1.1.1.11
   NAD + D-Lyxitol <-> H+ + NADH + D-Lyxulose  (cytosol)
   Genes: NZ_CP004372_1_707631_706201
2. ATP:D-xylulose 5-phosphotransferase, EC 2.7.1.17
   ATP + D-Lyxulose -> H+ + ADP + D-Xylulose5-phosphate  (cytosol)
   Genes: NZ_CP004372_1_706144_704885
Subsystem: D-arabitol degradation